Organism: Rattus norvegicus
Category: Metabolic

## Summary
A triglyceride (TG, triacylglycerol, TAG, or triacylglyceride) is an ester derived from glycerol and three fatty acids. Triglycerides are the main constituents of body fat in humans and other animals, as well as vegetable fat. They are also present in the blood to enable the bidirectional transference of adipose fat and blood glucose from the liver, and are a major component of human skin oils (Wikipedia). De novo biosynthesis of triglycerides is also known as the phosphatidic acid pathway, and it is mainly associated with the liver and adipose tissue. All membrane-localized enzymes are coloured dark green in the image. First, dihydroxyacetone phosphate (or glycerone phosphate) from glycolysis is used by the cytosolic enzyme glycerol-3-phosphate dehydrogenase [NAD(+)] to synthesize sn-glycerol 3-phosphate. Second, the mitochondrial outer membrane enzyme glycerol-3-phosphate acyltransferase esterifies an acyl-group to the sn-1 position of sn-glycerol 3-phosphate to form 1-acyl-sn-glycerol 3-phosphate (lysophosphatidic acid or LPA). The next three steps are localized to the endoplasmic reticulum membrane. The enzyme 1-acyl-sn-glycerol-3-phosphate acyltransferase converts LPA into phosphatidic acid (1,2-diacyl-sn-glycerol 3-phosphate) by esterifying an acyl-group to the sn-2 position of the glycerol backbone. Next, magnesium-dependent phosphatidate phosphatase catalyzes the conversion of phosphatidic acid into diacylglycerol. Last, the enzyme diacylglycerol O-acyltransferase synthesizes triacylglycerol from diacylglycerol and a fatty acyl-CoA.

## Reactions and transport
1. NADH + Dihydroxyacetone phosphate + Hydrogen Ion => NAD + Glycerol 3-phosphate; catalyst: Glycerol-3-phosphate dehydrogenase [NAD(+)], cytoplasmic (Gpd1l)
2. Heneicosanoyl-CoA + Glycerol 3-phosphate => Coenzyme A + LPA(21:0/0:0); catalyst: Glycerol-3-phosphate acyltransferase 2, mitochondrial (Gpat2)
3. Transport: LPA(21:0/0:0) [Mitochondrial Outer Membrane] => LPA(21:0/0:0) [Endoplasmic Reticulum Membrane]
4. Anteisotridecanoyl-CoA + LPA(21:0/0:0) => Coenzyme A + PA(21:0/a-13:0); catalyst: 1-acylglycerol-3-phosphate O-acyltransferase 1
5. Water + PA(21:0/a-13:0) => DG(21:0/a-13:0/0:0) + Phosphate; catalyst: Lipin 2
6. DG(21:0/a-13:0/0:0) + Isohexadecanoyl-CoA => Coenzyme A + TG(21:0/a-13:0/i-16:0); catalyst: Diacylglycerol O-acyltransferase (Dgat1)

## Linked pathways
Glycolysis via Dihydroxyacetone phosphate

## Proteins
Glycerol-3-phosphate dehydrogenase [NAD(+)] (Gpd1l, D3ZAP9); Glycerol-3-phosphate acyltransferase 2, mitochondrial (Gpat2, D3ZI76); 1-acylglycerol-3-phosphate O-acyltransferase 1; Lipin 2; Diacylglycerol O-acyltransferase 1 (Dgat1, Q9ERM3)

## Metabolites
Anteisotridecanoyl-CoA; Coenzyme A; DG(21:0/a-13:0/0:0); Dihydroxyacetone phosphate; Glycerol 3-phosphate; Heneicosanoyl-CoA; Hydrogen Ion; Isohexadecanoyl-CoA; LPA(21:0/0:0); NAD; NADH; PA(21:0/a-13:0); Phosphate; TG(21:0/a-13:0/i-16:0); Water

Pathway: De Novo Triacylglycerol Biosynthesis TG(21:0/a-13:0/i-16:0) (SMP0105909, PW106950)